Path2Models BMID000000141717: Ethylbenzene degradation
Organism: Flavobacterium branchiophilum (strain FL-15)
1 reaction and 1 gene.
The model assigns no subsystems; reactions are grouped by the KEGG pathway of their KEGG reaction, so a group may be only a fragment of its pathway. Arrows are two-way because the pipeline did not curate directions.

1. R05506, EC 2.3.1.-, 2.3.1.16
   CoA + 3-oxo-3-phenylpropionyl-CoA ⇌ acetyl-CoA(4-) + benzoyl-CoA  (intracellular)
   Genes: FBFL15_1225